Automatically generated from KEGG database (sysbiomics/Limosilactobacillus_reuteri_KUB_AC5-GSMM): Pentose and glucuronate interconversions
Organism: an organism or community that the file does not name
4 reactions and 4 genes.

reaction | equation | compartment | EC | gene rule | PMID
UTP:alpha-D-glucose-1-phosphate uridylyltransferase | UTP + D-Glucose 1-phosphate <-> Diphosphate + UDP-glucose | system | 2.7.7.9, 2.7.7.64 | LAR_0361 | -
D-Ribulose-5-phosphate 3-epimerase | D-Ribulose 5-phosphate <-> D-Xylulose 5-phosphate | system | 5.1.3.1 | LAR_1100 | -
L-ribulose-5-phosphate 4-epimerase | L-Ribulose 5-phosphate <-> D-Xylulose 5-phosphate | system | 5.1.3.4 | LAR_0469 | -
L-Arabinose aldose-ketose-isomerase | L-Arabinose <-> L-Ribulose | system | 5.3.1.4 | LAR_0470 | -